Lysine metabolism in Aeromonas veronii B565
Subsystem of AGORA2 Aeromonas veronii B565, a genome-scale metabolic model of Aeromonas veronii B565, version 2.01. It holds 10 reactions and 12 genes.

1. 3-aminobutyryl-CoA ammonia-lyase, EC 4.3.1.14
   L-3-Aminobutyryl-CoA + H+ -> crotonoyl-CoA(4-) + Ammonium  (cytosol)
   Genes: g.3886.peg.86

2. 4-hydroxy-tetrahydrodipicolinate synthase
   L-Aspartate 4-semialdehyde + Pyruvate <-> 4-hydroxy-tetrahydrodipicolinate + H2O + H+  (cytosol)
   Genes: 998088.4.3376.peg or 998088.4.3611.peg

3. 4-hydroxy-tetrahydrodipicolinate reductase
   4-hydroxy-tetrahydrodipicolinate + H+ + NADH <-> H2O + NAD+ + 2,3,4,5-Tetrahydrodipicolinate  (cytosol)
   Genes: 998088.4.1433.peg

4. tetrahydrodipicolinate succinylase, EC 2.3.1.117
   H2O + Succinyl-CoA + 2,3,4,5-Tetrahydrodipicolinate -> CoA + N-Succinyl-2-L-amino-6-oxoheptanedioate  (cytosol)
   Genes: 998088.4.3089.peg

5. succinyldiaminopimelate transaminase, EC 2.6.1.17
   2-Oxoglutarate + N-Succinyl-LL-2,6-diaminoheptanedioate <-> L-glutamate + N-Succinyl-2-L-amino-6-oxoheptanedioate  (cytosol)
   Genes: 998088.4.996_8.peg

6. Acetyl-L,L-diaminopimelate aminotransferase, EC 2.6.1.-
   2-Oxoglutarate + N6-Acetyl-LL-2,6-diaminoheptanedioate <-> N Acetyl L 2 amino 6 oxopimelate + L-glutamate  (cytosol)
   Genes: 998088.4.3401.peg

7. Lysine biosynthesis AAA pathway 2/AcetylCoA to Lysine
   N2-Acetyl-L-aminoadipyl-delta-phosphate + NADPH -> N2-Acetyl-L-aminoadipate semialdehyde + NADP+ + phosphate  (cytosol)
   Genes: g.3886.peg.1296 or g.3886.peg.480

8. N-acetyl-L,L-diaminopimelate deacetylase, EC 3.5.1.47
   H2O + N6-Acetyl-LL-2,6-diaminoheptanedioate <-> LL-2,6-Diaminoheptanedioate + Acetate  (cytosol)
   Genes: 998088.4.286_17.peg

9. lysine decarboxylase, EC 4.1.1.18
   H+ + L-lysine -> 1,5-Diaminopentane + CO2  (cytosol)
   Genes: g.3886.peg.2886

10. succinyl-diaminopimelate desuccinylase, EC 3.5.1.18
   H2O + N-Succinyl-LL-2,6-diaminoheptanedioate -> LL-2,6-Diaminoheptanedioate + Succinate  (cytosol)
   Genes: 998088.4.2734.peg

Genes: g.3886.peg.86, 998088.4.1433.peg, 998088.4.3376.peg, 998088.4.3611.peg, g.3886.peg.1296, g.3886.peg.480, 998088.4.3401.peg, 998088.4.286_17.peg, g.3886.peg.2886, 998088.4.2734.peg, 998088.4.996_8.peg, 998088.4.3089.peg